Purine catabolism in Enterococcus faecalis TX0630
Subsystem of AGORA2 Enterococcus faecalis TX0630, a genome-scale metabolic model of Enterococcus faecalis TX0630, version 2.01. It holds 23 reactions and 32 genes.

1. 5aizc decarboxylase (5AIZCDC), EC 4.1.1.21
   5-amino-1-(5-phospho-D-ribosyl)imidazole-4-carboxylate + H+ → 5-amino-1-(5-phospho-D-ribosyl)imidazole + CO2  (cytosol)
   Genes: (HMPREF9511_RS13490 and (HMPREF9511_RS13495 or HMPREF9511_RS18095)) or (HMPREF9511_RS13495 or HMPREF9511_RS18095) or HMPREF9511_RS13490 or WP_002355450.1

2. 5-Hydroxyisourate amidohydrolase (5HISAH)
   5-Hydroxyisourate + H2O ⇌ 5-Hydroxy-2-oxo-4-ureido-2,5-dihydro-1H-imidazole-5-carboxylate + H+  (cytosol)
   Genes: WP_002393366.1 or HMPREF9511_RS13840 or WP_002363235.1

3. 2-oxo-4-hydroxy-4-carboxy-5-ureidoimidazoline decarboxylase (ALLTNS), EC 4.1.1.97
   5-Hydroxy-2-oxo-4-ureido-2,5-dihydro-1H-imidazole-5-carboxylate + H+ → Allantoin + CO2  (cytosol)
   Genes: WP_002380142.1

4. allantoinase (ALLTN), EC 3.5.2.5
   Allantoin + H2O → allantoate + H+  (cytosol)
   Genes: HMPREF9511_RS09965

5. Adenosine Deaminase (ADA), EC 3.5.4.4
   Adenosine + H2O + H+ → Inosine + Ammonium  (cytosol)
   Genes: WP_002356163.1 or HMPREF9511_RS06045

6. Purine-Nucleoside Phosphorylase (Inosine) (PUNP5), EC 2.4.2.1, 2.4.2.15
   Inosine + phosphate ⇌ Hypoxanthine + alpha-D-Ribose 1-phosphate  (cytosol)
   Genes: (HMPREF9511_RS06105 or HMPREF9511_RS06110) or (WP_002359338.1 or WP_002356180.1)

7. Purine-Nucleoside Phosphorylase (Deoxyinosine) (PUNP6), EC 2.4.2.1, 2.4.2.4
   Deoxyinosine + phosphate ⇌ 2-Deoxy-D-ribose 1-phosphate + Hypoxanthine  (cytosol)
   Genes: (HMPREF9511_RS06110 or HMPREF9511_RS06105) or (WP_002359338.1 or WP_002356180.1)

8. Purine-Nucleoside Phosphorylase (Deoxyadenosine) (PUNP2), EC 2.4.2.1
   2-deoxyadenosine + phosphate ⇌ 2-Deoxy-D-ribose 1-phosphate + Adenine  (cytosol)
   Genes: (HMPREF9511_RS06110 or HMPREF9511_RS06105) or (WP_002359338.1 or WP_002356180.1)

9. Purine-Nucleoside Phosphorylase (Deoxyguanosine) (PUNP4), EC 2.4.2.1, 2.4.2.4
   Deoxyguanosine + phosphate ⇌ 2-Deoxy-D-ribose 1-phosphate + Guanine  (cytosol)
   Genes: (HMPREF9511_RS06105 or HMPREF9511_RS06110) or (WP_002356180.1 or WP_002359338.1)

10. Guanine Deaminase (GUAD), EC 3.5.4.3
   Guanine + H2O + H+ → Ammonium + Xanthine  (cytosol)
   Genes: WP_002380594.1 or (HMPREF9511_RS06045 or WP_002356163.1)

11. Xanthine hydrolysis (XNTHNH)
   H2O + Xanthine ⇌ 5-Ureido-4-imidazole carboxylate + H+  (cytosol)
   Genes: HMPREF9511_RS15735 or WP_002393454.1 or HMPREF9511_RS09900

12. 5-Ureido-4-imidazole carboxylate hydrolase (UICH)
   5-Ureido-4-imidazole carboxylate + H2O + 2 H+ ⇌ 4-Amino-5-imidazolecarboxylic acid + CO2 + Ammonium  (cytosol)
   Genes: WP_002363185.1 or HMPREF9511_RS13015

13. xanthine phosphoribosyltransferase (XPPT), EC 2.4.2.22, 2.4.2.8
   5-Phospho-alpha-D-ribose 1-diphosphate + Xanthine → Diphosphate + Xanthosine 5-phosphate  (cytosol)
   Genes: (HMPREF9511_RS06470 or WP_002356260.1) or (WP_002356804.1 or HMPREF9511_RS18110)

14. Xanthine:NAD+ Oxidoreductase (r0502), EC 1.17.1.4
   H2O + NAD+ + Xanthine → H+ + NADH + Urate  (cytosol)
   Genes: unknown gene and HMPREF9511_RS07095 and HMPREF9511_RS07095

15. Urate-3-ribonucleoside:orthophosphate D-ribosyltransferase (URNRT)
   phosphate + Urate-3-ribonucleoside ⇌ alpha-D-Ribose 1-phosphate + Urate  (cytosol)
   Genes: HMPREF9511_RS06055 or WP_002356165.1

16. Purine nucleoside:orthophosphate ribosyltransferase (PNSDOPRT)
   Nebularine + phosphate ⇌ Purine + alpha-D-Ribose 1-phosphate  (cytosol)
   Genes: WP_002359338.1 or WP_002356180.1

17. Purine-Nucleoside Phosphorylase (Guanosine) (PUNP3), EC 2.4.2.1, 2.4.2.15
   Guanosine + phosphate ⇌ Guanine + alpha-D-Ribose 1-phosphate  (cytosol)
   Genes: (HMPREF9511_RS06110 or HMPREF9511_RS06105) or (WP_002359338.1 or WP_002356180.1)

18. adenosine hydrolase (ADNUC), EC 3.2.2.8
   Adenosine + H2O → Adenine + D-ribose  (cytosol)
   Genes: WP_002380649.1 or HMPREF9511_RS18645

19. N-Formiminoglycine hydroxylase (FGLYH)
   N-Formimidoylglycine ⇌ 4-Imidazolone + H2O + H+  (cytosol)
   Genes: WP_002393454.1 or HMPREF9511_RS09900 or HMPREF9511_RS15735

20. 5-Nucleotidase (IMP) (NTD11), EC 3.1.3.5, 3.1.3.99
   H2O + IMP → Inosine + phosphate  (cytosol)
   Genes: WP_002386325.1

21. Ureidoglycine aminohydrolase (URDGLYAH), EC 3.5.3.26
   H2O + Ureidoglycine ⇌ Ammonium + (-)-Ureidoglycolate  (cytosol)
   Genes: HMPREF9511_RS13015 or WP_002363185.1

22. ureidoglycolate dehydrogenase (URDGLYCD), EC 1.1.1.154
   NAD+ + (-)-Ureidoglycolate → H+ + NADH + Oxalureate  (cytosol)
   Genes: WP_010708246.1 or WP_010708246.1

23. (S)-urdglyc[c]:nad[c]P+ oxidoreductase (URDGLYCR), EC 1.1.1.154
   NADP+ + (-)-Ureidoglycolate ⇌ H+ + NADPH + Oxalureate  (cytosol)
   Genes: WP_010708246.1 or WP_010708246.1

Genes: HMPREF9511_RS13490, HMPREF9511_RS13495, HMPREF9511_RS18095, WP_002355450.1, WP_002393366.1, HMPREF9511_RS13840, WP_002363235.1, WP_002356163.1, HMPREF9511_RS06045, WP_002380649.1, HMPREF9511_RS18645, HMPREF9511_RS09965, WP_002380142.1, WP_002393454.1, HMPREF9511_RS09900, HMPREF9511_RS15735, WP_002380594.1, WP_002386325.1, WP_002359338.1, WP_002356180.1, HMPREF9511_RS06110, HMPREF9511_RS06105, WP_002363185.1, HMPREF9511_RS13015, WP_010708246.1, HMPREF9511_RS06055, WP_002356165.1, HMPREF9511_RS06470, WP_002356260.1, WP_002356804.1, HMPREF9511_RS18110, HMPREF9511_RS07095